AGORA 1.03 Streptococcus vestibularis F0396: Tyrosine metabolism
Organism: Streptococcus vestibularis F0396
6 reactions and 10 genes.

reaction | equation | compartment | EC | gene rule | PMID
3, 4-Dihydroxyphenylethyleneglycol:NAD+ Oxidoreductase | 3,4-Dihydroxymandelaldehyde + H+ + NADH <=> 3,4-Dihydroxyphenylethyleneglycol + NAD+ | cytosol | 1.1.1.1 | g.3655.peg.1230 or g.3655.peg.1035 or g.3655.peg.1796 | -
3-Hydroxy-L-Tyrosine Carboxy-Lyase | L-dopa + H+ => CO2 + dopaminium(1+) | cytosol | 4.1.1.28 | g.3655.peg.80 | -
prephenate dehydrogenase | NAD+ + Prephenate => 3-(4-hydroxyphenyl)pyruvate + CO2 + NADH | cytosol | 1.3.1.12 | 904306.3.peg.1480 | -
Tyrosine Transaminase | 2-Oxoglutarate + L-tyrosine <=> 3-(4-hydroxyphenyl)pyruvate + L-glutamate(1-) | cytosol | 2.6.1.1, 2.6.1.5, 2.6.1.57 | (g.3655.peg.754 or g.3655.peg.234 or g.3655.peg.188) or g.3655.peg.636 | -
PrephenateNADP+ oxidoreductase(decarboxylating) | NADP+ + Prephenate => 3-(4-hydroxyphenyl)pyruvate + CO2 + NADPH | cytosol | 1.3.1.13 | g.3655.peg.23 | -
L-Tyrosine Carboxy-Lyase | H+ + L-tyrosine => CO2 + tyraminium | cytosol | 4.1.1.25, 4.1.1.28 | g.3655.peg.80 | -